SRR9206366.asm1 (Gibbons-Lab/2021_microbiome_course_data): Transport, Inner Membrane
Organism: an organism or community that the file does not name
153 reactions and 46 genes.
The model file names no subsystems; reactions are grouped by the subsystem or pathway that their identifiers have in BiGG, VMH, KEGG or MetaCyc, so a group may be only a fragment of its pathway.

reaction | equation | compartment | EC | gene rule | PMID
12DGR140tipp: 1,2 diacylglycerol transport via flipping (periplasm to cytoplasm, n-C14:0) | 1,2-Diacyl-sn-glycerol (ditetradecanoyl, n-C14:0) [periplasm] → 1,2-Diacyl-sn-glycerol (ditetradecanoyl, n-C14:0) [cytosol] | several | - | - | -
12DGR160tipp: 1,2 diacylglycerol transport via flipping (periplasm to cytoplasm, n-C16:0) | 1,2-Diacyl-sn-glycerol (dihexadecanoyl, n-C16:0) [periplasm] → 1,2-Diacyl-sn-glycerol (dihexadecanoyl, n-C16:0) [cytosol] | several | - | - | -
12DGR180tipp: 1,2 diacylglycerol transport via flipping (periplasm to cytoplasm, n-C18:0) | 1,2-Diacyl-sn-glycerol (dioctadecanoyl, n-C18:0) [periplasm] → 1,2-Diacyl-sn-glycerol (dioctadecanoyl, n-C18:0) [cytosol] | several | - | - | -
12DGR181tipp: 1,2 diacylglycerol transport via flipping (periplasm to cytoplasm, n-C18:1) | 1,2-Diacyl-sn-glycerol (dioctadec-11-enoyl, n-C18:1) [periplasm] → 1,2-Diacyl-sn-glycerol (dioctadec-11-enoyl, n-C18:1) [cytosol] | several | - | - | -
14GLUCANabcpp: 1,4-alpha-D-glucan transport via ABC system (periplasm) | 1,4-alpha-D-glucan [periplasm] + ATP [cytosol] + H2O [cytosol] → 1,4-alpha-D-glucan [cytosol] + ADP [cytosol] + H+ [cytosol] + Phosphate [cytosol] | several | - | - | -
2AGPE120tipp: 2-Acyl-sn-glycero-3-phosphoethanolamine (n-C12:0) transporter via facilitated diffusion (periplasm) | 2-Acyl-sn-glycero-3-phosphoethanolamine (n-C12:0) [periplasm] → 2-Acyl-sn-glycero-3-phosphoethanolamine (n-C12:0) [cytosol] | several | - | - | -
2AGPE140tipp: 2-Acyl-sn-glycero-3-phosphoethanolamine (n-C14:0) transporter via facilitated diffusion (periplasm) | 2-Acyl-sn-glycero-3-phosphoethanolamine (n-C14:0) [periplasm] → 2-Acyl-sn-glycero-3-phosphoethanolamine (n-C14:0) [cytosol] | several | - | - | -
2AGPE141tipp: 2-Acyl-sn-glycero-3-phosphoethanolamine (n-C14:1) transporter via facilitated diffusion (periplasm) | 2-Acyl-sn-glycero-3-phosphoethanolamine (n-C14:1) [periplasm] → 2-Acyl-sn-glycero-3-phosphoethanolamine (n-C14:1) [cytosol] | several | - | - | -
2AGPE160tipp: 2-Acyl-sn-glycero-3-phosphoethanolamine (n-C16:0) transporter via facilitated diffusion (periplasm) | 2-Acyl-sn-glycero-3-phosphoethanolamine (n-C16:0) [periplasm] → 2-Acyl-sn-glycero-3-phosphoethanolamine (n-C16:0) [cytosol] | several | - | k141_50_158 | -
2AGPE161tipp: 2-Acyl-sn-glycero-3-phosphoethanolamine (n-C16:1) transporter via facilitated diffusion (periplasm) | 2-Acyl-sn-glycero-3-phosphoethanolamine (n-C16:1) [periplasm] → 2-Acyl-sn-glycero-3-phosphoethanolamine (n-C16:1) [cytosol] | several | - | k141_50_158 | -
2AGPE180tipp: 2-Acyl-sn-glycero-3-phosphoethanolamine (n-C18:0) transporter via facilitated diffusion (periplasm) | 2-Acyl-sn-glycero-3-phosphoethanolamine (n-C18:0) [periplasm] → 2-Acyl-sn-glycero-3-phosphoethanolamine (n-C18:0) [cytosol] | several | - | k141_50_158 | -
2AGPE181tipp: 2-Acyl-sn-glycero-3-phosphoethanolamine (n-C18:1) transporter via facilitated diffusion (periplasm) | 2-Acyl-sn-glycero-3-phosphoethanolamine (n-C18:1) [periplasm] → 2-Acyl-sn-glycero-3-phosphoethanolamine (n-C18:1) [cytosol] | several | - | k141_50_158 | -
2AGPG120tipp: 2-Acyl-sn-glycero-3-phosphoglycerol (n-C12:0) transporter via facilitated diffusion (periplasm) | 2-Acyl-sn-glycero-3-phosphoglycerol (n-C12:0) [periplasm] → 2-Acyl-sn-glycero-3-phosphoglycerol (n-C12:0) [cytosol] | several | - | - | -
2AGPG141tipp: 2-Acyl-sn-glycero-3-phosphoglycerol (n-C14:1) transporter via facilitated diffusion (periplasm) | 2-Acyl-sn-glycero-3-phosphoglycerol (n-C14:1) [periplasm] → 2-Acyl-sn-glycero-3-phosphoglycerol (n-C14:1) [cytosol] | several | - | - | -
2AGPG160tipp: 2-Acyl-sn-glycero-3-phosphoglycerol (n-C16:0) transporter via facilitated diffusion (periplasm) | 2-Acyl-sn-glycero-3-phosphoglycerol (n-C16:0) [periplasm] → 2-Acyl-sn-glycero-3-phosphoglycerol (n-C16:0) [cytosol] | several | - | k141_50_158 | -
2AGPG161tipp: 2-Acyl-sn-glycero-3-phosphoglycerol (n-C16:1) transporter via facilitated diffusion (periplasm) | 2-Acyl-sn-glycero-3-phosphoglycerol (n-C16:1) [periplasm] → 2-Acyl-sn-glycero-3-phosphoglycerol (n-C16:1) [cytosol] | several | - | k141_50_158 | -
2AGPG180tipp: 2-Acyl-sn-glycero-3-phosphoglycerol (n-C18:0) transporter via facilitated diffusion (periplasm) | 2-Acyl-sn-glycero-3-phosphoglycerol (n-C18:0) [periplasm] → 2-Acyl-sn-glycero-3-phosphoglycerol (n-C18:0) [cytosol] | several | - | k141_50_158 | -
2AGPG181tipp: 2-Acyl-sn-glycero-3-phosphoglycerol (n-C18:1) transporter via facilitated diffusion (periplasm) | 2-Acyl-sn-glycero-3-phosphoglycerol (n-C18:1) [periplasm] → 2-Acyl-sn-glycero-3-phosphoglycerol (n-C18:1) [cytosol] | several | - | k141_50_158 | -
2PGt6pp: D Glycerate 2 phosphate phosphate antiporter periplasm | D-Glycerate 2-phosphate [periplasm] + Phosphate [cytosol] → D-Glycerate 2-phosphate [cytosol] + Phosphate [periplasm] | several | - | k141_43_11 | -
3PGt6pp: 3 Phospho D glycerate phosphate antiporter periplasm | 3-Phospho-D-glycerate [periplasm] + Phosphate [cytosol] → 3-Phospho-D-glycerate [cytosol] + Phosphate [periplasm] | several | - | k141_43_11 | -
ADNt2pp: Adenosine transport in via proton symport (periplasm) | Adenosine [periplasm] + H+ [periplasm] → Adenosine [cytosol] + H+ [cytosol] | several | - | k141_62_31 | -
ALAALAabcpp: D-alanyl-D-alanine (DalaDala) transport via ABC system (periplasm) | D-Alanyl-D-alanine [periplasm] + ATP [cytosol] + H2O [cytosol] → ADP [cytosol] + D-Alanyl-D-alanine [cytosol] + H+ [cytosol] + Phosphate [cytosol] | several | - | k141_38_11 | -
ALAabcpp: L-alanine transport via ABC system (periplasm) | L-Alanine [periplasm] + ATP [cytosol] + H2O [cytosol] → ADP [cytosol] + L-Alanine [cytosol] + H+ [cytosol] + Phosphate [cytosol] | several | - | k141_9_19 or (k141_61_46 and k141_9_19) | -
ALAt4pp: L-alanine transport in via sodium symport (periplasm) | L-Alanine [periplasm] + Sodium [periplasm] → L-Alanine [cytosol] + Sodium [cytosol] | several | - | k141_32_233 | -
APCtpp: Ampicilin transport  periplasm | Ampicillin [periplasm] → Ampicillin [cytosol] | several | - | - | -
ASPabcpp: L-aspartate transport via ABC system (periplasm) | L-Aspartate [periplasm] + ATP [cytosol] + H2O [cytosol] → ADP [cytosol] + L-Aspartate [cytosol] + H+ [cytosol] + Phosphate [cytosol] | several | 3.6.3.21 | k141_41_25 or k141_54_34 | -
ASPtpp: L-aspartate uptake via facillitated diffusion | L-Aspartate [periplasm] ⇌ L-Aspartate [cytosol] | several | - | k141_60_52 | -
CA2abcpp: Calcium transport via ABC system (periplasm) | ATP [cytosol] + Calcium [periplasm] + H2O [cytosol] → ADP [cytosol] + Calcium [cytosol] + H+ [cytosol] + Phosphate [cytosol] | several | 3.6.3.8 | k141_1_12 | -
CD2t4pp: Cadmium (Cd+2) transport out via proton antiport (periplasm) | Cadmium [cytosol] + H+ [periplasm] + Potassium [periplasm] → Cadmium [periplasm] + H+ [cytosol] + Potassium [cytosol] | several | - | k141_27_240 or k141_32_71 or (k141_27_240 and k141_50_446) or (k141_32_71 and k141_50_446) | -
CGLYabcpp: L-Cysteinylglycine (Cys-Gly) transport via ABC system (periplasm) | ATP [cytosol] + Cys Gly [periplasm] + H2O [cytosol] → ADP [cytosol] + Cys Gly [cytosol] + H+ [cytosol] + Phosphate [cytosol] | several | - | k141_38_11 | -
CHLabcpp: Choline transport via ABC system (periplasm) | ATP [cytosol] + Choline [periplasm] + H2O [cytosol] → ADP [cytosol] + Choline [cytosol] + H+ [cytosol] + Phosphate [cytosol] | several | - | k141_50_77 or k141_54_34 | -
CMt2ppi: Chloramphenicol transport via diffusion  periplasm to cytosol | Chloramphenicol [periplasm] → Chloramphenicol [cytosol] | several | - | - | -
CO2tpp: CO2 transporter via diffusion (periplasm) | CO2 [periplasm] ⇌ CO2 [cytosol] | several | - | none (spontaneous) | -
COBALTt4pp: Cobalt transport out via proton antiporter (periplasm) | Co2+ [cytosol] + H+ [periplasm] + Potassium [periplasm] → Co2+ [periplasm] + H+ [cytosol] + Potassium [cytosol] | several | - | k141_27_240 or k141_32_71 or (k141_27_240 and k141_50_446) or (k141_32_71 and k141_50_446) | -
CUabcpp: Copper transport via ABC system (periplasm) | ATP [cytosol] + Copper [periplasm] + H2O [cytosol] → ADP [cytosol] + Copper [cytosol] + H+ [cytosol] + Phosphate [cytosol] | several | 3.6.3.4 | k141_32_93 or (k141_61_23 and k141_61_83) | -
CYTDt2pp: Cytidine transport in via proton symport (periplasm) | Cytidine [periplasm] + H+ [periplasm] → Cytidine [cytosol] + H+ [cytosol] | several | - | k141_62_31 | -
DADNt2pp: Deoxyadenosine transport in via proton symport (periplasm) | Deoxyadenosine [periplasm] + H+ [periplasm] → Deoxyadenosine [cytosol] + H+ [cytosol] | several | - | k141_62_31 | -
DALAabcpp: D-alanine transport via ABC peptide transporter | D-Alanine [periplasm] + ATP [cytosol] + H2O [cytosol] → ADP [cytosol] + D-Alanine [cytosol] + H+ [cytosol] + Phosphate [cytosol] | several | - | k141_43_19 and k141_9_19 | -
DCYTt2pp: Deoxycytidine transport in via proton symport (periplasm) | Deoxycytidine [periplasm] + H+ [periplasm] → Deoxycytidine [cytosol] + H+ [cytosol] | several | - | k141_62_31 | -
DGSNt2pp: Deoxyguanosine transport in via proton symport (periplasm) | Deoxyguanosine [periplasm] + H+ [periplasm] → Deoxyguanosine [cytosol] + H+ [cytosol] | several | - | k141_62_31 | -
DINSt2pp: Deoxyinosine transport in via proton symport (periplasm) | Deoxyinosine [periplasm] + H+ [periplasm] → Deoxyinosine [cytosol] + H+ [cytosol] | several | - | k141_62_31 | -
DURIt2pp: Deoxyuridine transport in via proton symport (periplasm) | Deoxyuridine [periplasm] + H+ [periplasm] → Deoxyuridine [cytosol] + H+ [cytosol] | several | - | k141_62_31 | -
F6Pt6_2pp: Fructose-6-phosphate transport via phosphate antiport (periplasm) | D-Fructose 6-phosphate [periplasm] + 2 Phosphate [cytosol] → D-Fructose 6-phosphate [cytosol] + 2 Phosphate [periplasm] | several | - | k141_43_11 | -
FALDtpp: Formaldehyde transport via diffusion (periplasm) | Formaldehyde [periplasm] ⇌ Formaldehyde [cytosol] | several | - | none (spontaneous) | -
FE3Gabcpp: Iron (III) transport via ABC system (GTP) (periplasm) | Iron (Fe3+) [periplasm] + GTP [cytosol] + H2O [cytosol] → Iron (Fe3+) [cytosol] + GDP [cytosol] + H+ [cytosol] + Phosphate [cytosol] | several | - | k141_54_44 | -
FEENTER2tpp: Enterochelin transport2 via ABC system periplasm | ATP [cytosol] + Enterochelin [cytosol] + H2O [cytosol] → ADP [cytosol] + Enterochelin [periplasm] + H+ [cytosol] + Phosphate [cytosol] | several | - | k141_30_35 | -
FUMt1pp: Fumarate transport via diffusion in (periplasm) | Fumarate [periplasm] ⇌ Fumarate [cytosol] | several | - | k141_60_52 | -
G6Pt6_2pp: Glucose-6-phosphate transport via phosphate antiport (periplasm) | D-Glucose 6-phosphate [periplasm] + 2 Phosphate [cytosol] → D-Glucose 6-phosphate [cytosol] + 2 Phosphate [periplasm] | several | - | k141_43_11 | -
GALt2pp: D-galactose transport in via proton symport (periplasm) | D-Galactose [periplasm] + H+ [periplasm] → D-Galactose [cytosol] + H+ [cytosol] | several | - | k141_32_205 | -
GAM6Pt6_2pp: D-Glucosamine 6-phosphate transport via phosphate antiport (periplasm) | D-Glucosamine 6-phosphate [periplasm] + 2 Phosphate [cytosol] → D-Glucosamine 6-phosphate [cytosol] + 2 Phosphate [periplasm] | several | - | k141_43_11 | -
GLCURt2rpp: D-glucuronate transport via proton symport, reversible (periplasm) | D-Glucuronate [periplasm] + H+ [periplasm] → D-Glucuronate [cytosol] + H+ [cytosol] | several | - | k141_50_176 | -
GLCt2pp: D-glucose transport in via proton symport (periplasm) | D-Glucose [periplasm] + H+ [periplasm] → D-Glucose [cytosol] + H+ [cytosol] | several | - | k141_32_205 | -
GLNabcpp: L-glutamine transport via ABC system (periplasm) | ATP [cytosol] + L-Glutamine [periplasm] + H2O [cytosol] → ADP [cytosol] + L-Glutamine [cytosol] + H+ [cytosol] + Phosphate [cytosol] | several | 3.6.3.21 | k141_41_25 or k141_54_34 | -
GLUabcpp: L-glutamate transport via ABC system (periplasm) | ATP [cytosol] + L-Glutamate [periplasm] + H2O [cytosol] → ADP [cytosol] + L-Glutamate [cytosol] + H+ [cytosol] + Phosphate [cytosol] | several | 3.6.3.21 | k141_41_25 or k141_54_34 | -
GLYC3Pt6pp: Glycerol-3-phosphate : phosphate antiporter (periplasm) | Glycerol 3-phosphate [periplasm] + Phosphate [cytosol] → Glycerol 3-phosphate [cytosol] + Phosphate [periplasm] | several | - | k141_43_11 | -
GLYCtpp: Glycerol transport via channel (periplasm) | Glycerol [cytosol] ⇌ Glycerol [periplasm] | several | - | none (spontaneous) | -
GLYt4pp: Glycine transport in via sodium symport (periplasm) | Glycine [periplasm] + Sodium [periplasm] → Glycine [cytosol] + Sodium [cytosol] | several | - | k141_32_233 | -
GSNt2pp: Guanosine transport in via proton symport (periplasm) | Guanosine [periplasm] + H+ [periplasm] → Guanosine [cytosol] + H+ [cytosol] | several | - | k141_62_31 | -
GTHRDabc2pp: Glutathione export via ABC system (cytoplasm to periplasm) | ATP [cytosol] + Reduced glutathione [cytosol] + H2O [cytosol] → ADP [cytosol] + Reduced glutathione [periplasm] + H+ [cytosol] + Phosphate [cytosol] | several | - | k141_30_35 | -
H2Otpp: H2O transport via diffusion (periplasm) | H2O [periplasm] ⇌ H2O [cytosol] | several | - | none (spontaneous) | -
H2tpp: Hydrogen transport diffusion (periplasm) | Hydrogen [periplasm] ⇌ Hydrogen [cytosol] | several | - | none (spontaneous) | -
HG2tppi: Mercury  Hg2  transport via diffusion  periplasm to cytoplasm | Mercury charged 2 [periplasm] → Mercury charged 2 [cytosol] | several | - | - | -
HKtpp: H+/K+ gastric/non-gastric P-ATPase and ABC ATPase (periplasm) | ATP [cytosol] + H2O [cytosol] + Potassium [periplasm] → ADP [cytosol] + H+ [periplasm] + Potassium [cytosol] + Phosphate [cytosol] | several | 3.6.3.10, 3.6.3.12 | k141_32_197 and k141_32_198 and k141_32_199 | -
ILEabcpp: L-isoleucine transport via ABC system (periplasm) | ATP [cytosol] + H2O [cytosol] + L-Isoleucine [periplasm] → ADP [cytosol] + H+ [cytosol] + L-Isoleucine [cytosol] + Phosphate [cytosol] | several | - | k141_41_25 or k141_61_46 or k141_9_19 or (k141_43_19 and k141_9_19) or (k141_61_46 and k141_9_19) | -
INDOLEt2pp: Indole transport via proton symport, irreversible (periplasm) | H+ [periplasm] + Indole [periplasm] → H+ [cytosol] + Indole [cytosol] | several | - | k141_54_47 or k141_61_106 or (k141_32_71 and k141_54_47) or (k141_32_71 and k141_61_106) | -
INSt2pp: Inosine transport in via proton symport (periplasm) | H+ [periplasm] + Inosine [periplasm] → H+ [cytosol] + Inosine [cytosol] | several | - | k141_62_31 | -
LCTSt3ipp: Lactose transport via proton aniport (periplasm) | H+ [periplasm] + Lactose [cytosol] → H+ [cytosol] + Lactose [periplasm] | several | - | k141_41_17 | -
LEUabcpp: L-leucine transport via ABC system (periplasm) | ATP [cytosol] + H2O [cytosol] + L-Leucine [periplasm] → ADP [cytosol] + H+ [cytosol] + L-Leucine [cytosol] + Phosphate [cytosol] | several | - | k141_41_25 or k141_61_46 or k141_9_19 or (k141_43_19 and k141_9_19) or (k141_61_46 and k141_9_19) | -
LYSabcpp: L-lysine transport via ABC system (periplasm) | ATP [cytosol] + H2O [cytosol] + L-Lysine [periplasm] → ADP [cytosol] + H+ [cytosol] + L-Lysine [cytosol] + Phosphate [cytosol] | several | 3.6.3.21 | k141_41_25 | -
LYXt2pp: L-Lyxose transport via proton symport (periplasm) | H+ [periplasm] + L-Lyxose [periplasm] → H+ [cytosol] + L-Lyxose [cytosol] | several | - | k141_50_213 | -
MAN6Pt6_2pp: Mannose-6-phosphate transport via phosphate antiport (periplasm) | D-Mannose 6-phosphate [periplasm] + 2 Phosphate [cytosol] → D-Mannose 6-phosphate [cytosol] + 2 Phosphate [periplasm] | several | - | k141_43_11 | -
MEOHtrpp: Methanol reversible transport via diffusion (periplasm) | Methanol [periplasm] ⇌ Methanol [cytosol] | several | - | none (spontaneous) | -
METabcpp: L-methionine transport via ABC system (periplasm) | ATP [cytosol] + H2O [cytosol] + L-Methionine [periplasm] → ADP [cytosol] + H+ [cytosol] + L-Methionine [cytosol] + Phosphate [cytosol] | several | - | k141_27_202 or k141_41_25 or k141_50_8 | -
MGt2pp: Magnesium transport in via proton symport (periplasm) | H+ [periplasm] + Magnesium [periplasm] → H+ [cytosol] + Magnesium [cytosol] | several | - | k141_50_34 | -
MNt2pp: Manganese (Mn+2) transport in via proton symport (periplasm) | H+ [periplasm] + Manganese [periplasm] → H+ [cytosol] + Manganese [cytosol] | several | - | k141_60_17 or k141_61_23 | -
M_XYLtpp: Passive diffusion | M-Xylene [periplasm] ⇌ M-Xylene [cytosol] | several | - | - | -
NH4t3pp: Ammonia transport out via proton antiport | H+ [periplasm] + Ammonium [cytosol] → H+ [cytosol] + Ammonium [periplasm] | several | - | k141_36_14 | -
NI2t4pp: Nickel transport out via antiport (periplasm) | H+ [periplasm] + Potassium [periplasm] + Nickel [cytosol] → H+ [cytosol] + Potassium [cytosol] + Nickel [periplasm] | several | - | k141_27_240 or k141_32_71 or (k141_27_240 and k141_50_446) or (k141_32_71 and k141_50_446) | -
PA120abcpp: Phosphatidate transport via ABC system (n-C12:0, periplasm) | ATP [cytosol] + H2O [cytosol] + 1,2-didodecanoyl-sn-glycerol 3-phosphate [cytosol] → ADP [cytosol] + H+ [cytosol] + 1,2-didodecanoyl-sn-glycerol 3-phosphate [periplasm] + Phosphate [cytosol] | several | - | k141_30_35 | -
PA140abcpp: Phosphatidate transport via ABC system (n-C14:0, periplasm) | ATP [cytosol] + H2O [cytosol] + 1,2-ditetradecanoyl-sn-glycerol 3-phosphate [cytosol] → ADP [cytosol] + H+ [cytosol] + 1,2-ditetradecanoyl-sn-glycerol 3-phosphate [periplasm] + Phosphate [cytosol] | several | - | k141_30_35 | -
PA141abcpp: Phosphatidate transport via ABC system (n-C14:1, periplasm) | ATP [cytosol] + H2O [cytosol] + 1,2-ditetradec-7-enoyl-sn-glycerol 3-phosphate [cytosol] → ADP [cytosol] + H+ [cytosol] + 1,2-ditetradec-7-enoyl-sn-glycerol 3-phosphate [periplasm] + Phosphate [cytosol] | several | - | k141_30_35 | -
PA160abcpp: Phosphatidate transport via ABC system (n-C16:0, periplasm) | ATP [cytosol] + H2O [cytosol] + 1,2-dihexadecanoyl-sn-glycerol 3-phosphate [cytosol] → ADP [cytosol] + H+ [cytosol] + 1,2-dihexadecanoyl-sn-glycerol 3-phosphate [periplasm] + Phosphate [cytosol] | several | - | k141_30_35 | -
PA161abcpp: Phosphatidate transport via ABC system (n-C16:1, periplasm) | ATP [cytosol] + H2O [cytosol] + 1,2-dihexadec-9-enoyl-sn-glycerol 3-phosphate [cytosol] → ADP [cytosol] + H+ [cytosol] + 1,2-dihexadec-9-enoyl-sn-glycerol 3-phosphate [periplasm] + Phosphate [cytosol] | several | - | k141_30_35 | -
PA180abcpp: Phosphatidate transport via ABC system (n-C18:0, periplasm) | ATP [cytosol] + H2O [cytosol] + 1,2-dioctadecanoyl-sn-glycerol 3-phosphate [cytosol] → ADP [cytosol] + H+ [cytosol] + 1,2-dioctadecanoyl-sn-glycerol 3-phosphate [periplasm] + Phosphate [cytosol] | several | - | k141_30_35 | -
PA181abcpp: Phosphatidate transport via ABC system (n-C18:1, periplasm) | ATP [cytosol] + H2O [cytosol] + 1,2-dioctadec-11-enoyl-sn-glycerol 3-phosphate [cytosol] → ADP [cytosol] + H+ [cytosol] + 1,2-dioctadec-11-enoyl-sn-glycerol 3-phosphate [periplasm] + Phosphate [cytosol] | several | - | k141_30_35 | -
PE120abcpp: Phosphatidylethanolamine transport via ABC system (n-C12:0, periplasm) | ATP [cytosol] + H2O [cytosol] + Phosphatidylethanolamine (didodecanoyl, n-C12:0) [cytosol] → ADP [cytosol] + H+ [cytosol] + Phosphatidylethanolamine (didodecanoyl, n-C12:0) [periplasm] + Phosphate [cytosol] | several | - | k141_30_35 | -
PE140abcpp: Phosphatidylethanolamine transport via ABC system (n-C14:0, periplasm) | ATP [cytosol] + H2O [cytosol] + Phosphatidylethanolamine (ditetradecanoyl, n-C14:0) [cytosol] → ADP [cytosol] + H+ [cytosol] + Phosphatidylethanolamine (ditetradecanoyl, n-C14:0) [periplasm] + Phosphate [cytosol] | several | - | k141_30_35 | -
PE141abcpp: Phosphatidylethanolamine transport via ABC system (n-C14:1, periplasm) | ATP [cytosol] + H2O [cytosol] + Phosphatidylethanolamine (ditetradec-7-enoyl, n-C14:1) [cytosol] → ADP [cytosol] + H+ [cytosol] + Phosphatidylethanolamine (ditetradec-7-enoyl, n-C14:1) [periplasm] + Phosphate [cytosol] | several | - | k141_30_35 | -
PE160abcpp: Phosphatidylethanolamine transport via ABC system (n-C16:0, periplasm) | ATP [cytosol] + H2O [cytosol] + Phosphatidylethanolamine (dihexadecanoyl, n-C16:0) [cytosol] → ADP [cytosol] + H+ [cytosol] + Phosphatidylethanolamine (dihexadecanoyl, n-C16:0) [periplasm] + Phosphate [cytosol] | several | - | k141_30_35 | -
PE161abcpp: Phosphatidylethanolamine transport via ABC system (n-C16:1, periplasm) | ATP [cytosol] + H2O [cytosol] + Phosphatidylethanolamine (dihexadec-9enoyl, n-C16:1) [cytosol] → ADP [cytosol] + H+ [cytosol] + Phosphatidylethanolamine (dihexadec-9enoyl, n-C16:1) [periplasm] + Phosphate [cytosol] | several | - | k141_30_35 | -
PE180abcpp: Phosphatidylethanolamine transport via ABC system (n-C18:0, periplasm) | ATP [cytosol] + H2O [cytosol] + Phosphatidylethanolamine (dioctadecanoyl, n-C18:0) [cytosol] → ADP [cytosol] + H+ [cytosol] + Phosphatidylethanolamine (dioctadecanoyl, n-C18:0) [periplasm] + Phosphate [cytosol] | several | - | k141_30_35 | -
PE181abcpp: Phosphatidylethanolamine transport via ABC system (n-C18:1, periplasm) | ATP [cytosol] + H2O [cytosol] + Phosphatidylethanolamine (dioctadec-11-enoyl, n-C18:1) [cytosol] → ADP [cytosol] + H+ [cytosol] + Phosphatidylethanolamine (dioctadec-11-enoyl, n-C18:1) [periplasm] + Phosphate [cytosol] | several | - | k141_30_35 | -
PEPt6pp: Phosphoenolpyruvate phosphate antiporter periplasm | Phosphoenolpyruvate [periplasm] + Phosphate [cytosol] → Phosphoenolpyruvate [cytosol] + Phosphate [periplasm] | several | - | k141_43_11 | -
ACGAptspp: N-Acetyl-D-glucosamine transport via PEP:Pyr PTS  (periplasm) | N-Acetyl-D-glucosamine [periplasm] + Phosphoenolpyruvate [cytosol] → N-Acetyl-D-glucosamine 6-phosphate [cytosol] + Pyruvate [cytosol] | several | - | k141_54_61 or (k141_54_61 and k141_54_62) | -
CELBpts: Cellobiose transport via PEPPyr PTS | Cellobiose [extracellular space] + Phosphoenolpyruvate [cytosol] → 6-Phospho-beta-D-glucosyl-(1,4)-D-glucose [cytosol] + Pyruvate [cytosol] | several | - | k141_54_62 or (k141_54_61 and k141_54_62) | -
FRUpts2pp: Fructose transport via PEP:Pyr PTS (f6p generating) (periplasm) | D-Fructose [periplasm] + Phosphoenolpyruvate [cytosol] → D-Fructose 6-phosphate [cytosol] + Pyruvate [cytosol] | several | - | k141_54_61 or (k141_54_61 and k141_54_62) | -
FRUptspp: D-fructose transport via PEP:Pyr PTS (periplasm) | D-Fructose [periplasm] + Phosphoenolpyruvate [cytosol] → D-Fructose 1-phosphate [cytosol] + Pyruvate [cytosol] | several | - | k141_54_62 or (k141_54_60 and k141_54_61) or (k141_54_60 and k141_54_61 and k141_54_62) | -
GLCptspp: D-glucose transport via PEP:Pyr PTS (periplasm) | D-Glucose [periplasm] + Phosphoenolpyruvate [cytosol] → D-Glucose 6-phosphate [cytosol] + Pyruvate [cytosol] | several | - | k141_54_61 or (k141_54_61 and k141_54_62) | -
MNLptspp: Mannitol transport via PEP:Pyr PTS (periplasm) | D-Mannitol [periplasm] + Phosphoenolpyruvate [cytosol] → D-Mannitol 1-phosphate [cytosol] + Pyruvate [cytosol] | several | - | (k141_54_60 and k141_54_61) or (k141_54_61 and k141_54_62) or (k141_54_60 and k141_54_61 and k141_54_62) | -
PG120abcpp: Phosphatidylglycerol transport via ABC system (n-C12:0, periplasm) | ATP [cytosol] + H2O [cytosol] + Phosphatidylglycerol (didodecanoyl, n-C12:0) [cytosol] → ADP [cytosol] + H+ [cytosol] + Phosphatidylglycerol (didodecanoyl, n-C12:0) [periplasm] + Phosphate [cytosol] | several | - | k141_30_35 | -
PG140abcpp: Phosphatidylglycerol transport via ABC system (n-C14:0, periplasm) | ATP [cytosol] + H2O [cytosol] + Phosphatidylglycerol (ditetradecanoyl, n-C14:0) [cytosol] → ADP [cytosol] + H+ [cytosol] + Phosphatidylglycerol (ditetradecanoyl, n-C14:0) [periplasm] + Phosphate [cytosol] | several | - | k141_30_35 | -
PG141abcpp: Phosphatidylglycerol transport via ABC system (n-C14:1, periplasm) | ATP [cytosol] + H2O [cytosol] + Phosphatidylglycerol (ditetradec-7-enoyl, n-C14:1) [cytosol] → ADP [cytosol] + H+ [cytosol] + Phosphatidylglycerol (ditetradec-7-enoyl, n-C14:1) [periplasm] + Phosphate [cytosol] | several | - | k141_30_35 | -
PG160abcpp: Phosphatidylglycerol transport via ABC system (n-C16:0, periplasm) | ATP [cytosol] + H2O [cytosol] + Phosphatidylglycerol (dihexadecanoyl, n-C16:0) [cytosol] → ADP [cytosol] + H+ [cytosol] + Phosphatidylglycerol (dihexadecanoyl, n-C16:0) [periplasm] + Phosphate [cytosol] | several | - | k141_30_35 | -
PG161abcpp: Phosphatidylglycerol transport via ABC system (n-C16:1, periplasm) | ATP [cytosol] + H2O [cytosol] + Phosphatidylglycerol (dihexadec-9-enoyl, n-C16:1) [cytosol] → ADP [cytosol] + H+ [cytosol] + Phosphatidylglycerol (dihexadec-9-enoyl, n-C16:1) [periplasm] + Phosphate [cytosol] | several | - | k141_30_35 | -
PG180abcpp: Phosphatidylglycerol transport via ABC system (n-C18:0, periplasm) | ATP [cytosol] + H2O [cytosol] + Phosphatidylglycerol (dioctadecanoyl, n-C18:0) [cytosol] → ADP [cytosol] + H+ [cytosol] + Phosphatidylglycerol (dioctadecanoyl, n-C18:0) [periplasm] + Phosphate [cytosol] | several | - | k141_30_35 | -
PG181abcpp: Phosphatidylglycerol transport via ABC system (n-C18:1, periplasm) | ATP [cytosol] + H2O [cytosol] + Phosphatidylglycerol (dioctadec-11-enoyl, n-C18:1) [cytosol] → ADP [cytosol] + H+ [cytosol] + Phosphatidylglycerol (dioctadec-11-enoyl, n-C18:1) [periplasm] + Phosphate [cytosol] | several | - | k141_30_35 | -
PGP120abcpp: Phosphatidylglycerophosphate transport via ABC system (n-C12:0, periplasm) | ATP [cytosol] + H2O [cytosol] + Phosphatidylglycerophosphate (didodecanoyl, n-C12:0) [cytosol] → ADP [cytosol] + H+ [cytosol] + Phosphatidylglycerophosphate (didodecanoyl, n-C12:0) [periplasm] + Phosphate [cytosol] | several | - | k141_30_35 | -
PGP140abcpp: Phosphatidylglycerophosphate transport via ABC system (n-C14:0, periplasm) | ATP [cytosol] + H2O [cytosol] + Phosphatidylglycerophosphate (ditetradecanoyl, n-C14:0) [cytosol] → ADP [cytosol] + H+ [cytosol] + Phosphatidylglycerophosphate (ditetradecanoyl, n-C14:0) [periplasm] + Phosphate [cytosol] | several | - | k141_30_35 | -
PGP141abcpp: Phosphatidylglycerophosphate transport via ABC system (n-C14:1, periplasm) | ATP [cytosol] + H2O [cytosol] + Phosphatidylglycerophosphate (ditetradec-7-enoyl, n-C14:1) [cytosol] → ADP [cytosol] + H+ [cytosol] + Phosphatidylglycerophosphate (ditetradec-7-enoyl, n-C14:1) [periplasm] + Phosphate [cytosol] | several | - | k141_30_35 | -
PGP160abcpp: Phosphatidylglycerophosphate transport via ABC system (n-C16:0, periplasm) | ATP [cytosol] + H2O [cytosol] + Phosphatidylglycerophosphate (dihexadecanoyl, n-C16:0) [cytosol] → ADP [cytosol] + H+ [cytosol] + Phosphatidylglycerophosphate (dihexadecanoyl, n-C16:0) [periplasm] + Phosphate [cytosol] | several | - | k141_30_35 | -
PGP161abcpp: Phosphatidylglycerophosphate transport via ABC system (n-C16:1, periplasm) | ATP [cytosol] + H2O [cytosol] + Phosphatidylglycerophosphate (dihexadec-9-enoyl, n-C16:1) [cytosol] → ADP [cytosol] + H+ [cytosol] + Phosphatidylglycerophosphate (dihexadec-9-enoyl, n-C16:1) [periplasm] + Phosphate [cytosol] | several | - | k141_30_35 | -
PGP180abcpp: Phosphatidylglycerophosphate transport via ABC system (n-C18:0, periplasm) | ATP [cytosol] + H2O [cytosol] + Phosphatidylglycerophosphate (dioctadecanoyl, n-C18:0) [cytosol] → ADP [cytosol] + H+ [cytosol] + Phosphatidylglycerophosphate (dioctadecanoyl, n-C18:0) [periplasm] + Phosphate [cytosol] | several | - | k141_30_35 | -
PGP181abcpp: Phosphatidylglycerophosphate transport via ABC system (n-C18:1, periplasm) | ATP [cytosol] + H2O [cytosol] + Phosphatidylglycerophosphate (dioctadec-11-enoyl, n-C18:1) [cytosol] → ADP [cytosol] + H+ [cytosol] + Phosphatidylglycerophosphate (dioctadec-11-enoyl, n-C18:1) [periplasm] + Phosphate [cytosol] | several | - | k141_30_35 | -
PHEME2abcpp: Protoheme transport via ABC system  periplasm to cytosol | ATP [cytosol] + H2O [cytosol] + Protoheme [periplasm] → ADP [cytosol] + H+ [cytosol] + Protoheme [cytosol] + Phosphate [cytosol] | several | - | k141_32_355 | -
PPA_1pp: Inorganic diphosphatase (one proton translocation) (periplasm) | H2O [cytosol] + Diphosphate [cytosol] → H+ [periplasm] + 2 Phosphate [cytosol] | several | 3.6.1.1 | k141_27_46 | -
PROGLYabcpp: L-Prolinylglycine (Pro-Gly) transport via ABC system (periplasm) | ATP [cytosol] + H2O [cytosol] + L-Prolinylglycine [periplasm] → ADP [cytosol] + H+ [cytosol] + Phosphate [cytosol] + L-Prolinylglycine [cytosol] | several | - | k141_38_11 | -
PTRCabcpp: Putrescine transport via ABC system (periplasm) | ATP [cytosol] + H2O [cytosol] + Putrescine [periplasm] → ADP [cytosol] + H+ [cytosol] + Phosphate [cytosol] + Putrescine [cytosol] | several | 3.6.3.31 | k141_43_15 or k141_54_34 | -
P_XYLtpp: P methyltoluene passive diffusion | P-methyltoluene [periplasm] → P-methyltoluene [cytosol] | several | - | - | -
RMNtpp: L-rhamnose transport via proton symport (periplasm) | H+ [periplasm] + L-Rhamnose [periplasm] → H+ [cytosol] + L-Rhamnose [cytosol] | several | - | k141_50_213 | -
SALCHS4abcpp: Salmochelin S4 transport via ABC system periplasm | ATP [cytosol] + H2O [cytosol] + Salmochelin-S4 [cytosol] → ADP [cytosol] + H+ [cytosol] + Phosphate [cytosol] + Salmochelin-S4 [periplasm] | several | - | k141_30_35 | -
SO3abcpp: Sulfite transport via ABC system (periplasm) | ATP [cytosol] + H2O [cytosol] + Sulfite [periplasm] → ADP [cytosol] + H+ [cytosol] + Phosphate [cytosol] + Sulfite [cytosol] | several | - | k141_27_202 or k141_38_11 | -
SPMDabcpp: Spermidine transport via ABC system (periplasm) | ATP [cytosol] + H2O [cytosol] + Spermidine [periplasm] → ADP [cytosol] + H+ [cytosol] + Phosphate [cytosol] + Spermidine [cytosol] | several | 3.6.3.31 | k141_54_34 | -
SUCCt1pp: Succinate transport via diffusion in (periplasm) | Succinate [periplasm] ⇌ Succinate [cytosol] | several | - | k141_60_52 | -
THMDt2pp: Thymidine transport in via proton symport (periplasm) | H+ [periplasm] + Thymidine [periplasm] → H+ [cytosol] + Thymidine [cytosol] | several | - | k141_62_31 | -
THRabcpp: L-threonine transport via ABC system (periplasm) | ATP [cytosol] + H2O [cytosol] + L-Threonine [periplasm] → ADP [cytosol] + H+ [cytosol] + Phosphate [cytosol] + L-Threonine [cytosol] | several | - | k141_61_46 or k141_9_19 or (k141_61_46 and k141_9_19) | -
TNTtpp: Trinitrotoluene transport via diffusion  periplasm to cytosol  irreversible | 2 4 6 Trinitrotoluene [periplasm] → 2 4 6 Trinitrotoluene [cytosol] | several | - | - | -
TOLtpp: Toluene transport via diffusion | Toluene [periplasm] → Toluene [cytosol] | several | - | - | -
TTRCYCt2pp: Tetracycline transport | H+ [periplasm] + Tetracycline [periplasm] → H+ [cytosol] + Tetracycline [cytosol] | several | - | - | -
UREAtpp: Urea transport via facilitate diffusion (periplasm) | Urea [periplasm] ⇌ Urea [cytosol] | several | - | - | -
URIt2pp: Uridine transport in via proton symport (periplasm) | H+ [periplasm] + Uridine [periplasm] → H+ [cytosol] + Uridine [cytosol] | several | - | k141_62_31 | -
VALabcpp: L-valine transport via ABC system (periplasm) | ATP [cytosol] + H2O [cytosol] + L-Valine [periplasm] → ADP [cytosol] + H+ [cytosol] + Phosphate [cytosol] + L-Valine [cytosol] | several | - | k141_41_25 or k141_61_46 or k141_9_19 or (k141_43_19 and k141_9_19) or (k141_61_46 and k141_9_19) | -
XTSNt2rpp: Xanthosine transport via proton symport (periplasm) | H+ [periplasm] + Xanthosine [periplasm] → H+ [cytosol] + Xanthosine [cytosol] | several | - | k141_62_31 | -
XYLt2pp: D-xylose transport in via proton symport (periplasm) | H+ [periplasm] + D-Xylose [periplasm] → H+ [cytosol] + D-Xylose [cytosol] | several | - | k141_32_205 | -
ZN2t4pp: Zinc transport out via antiport (periplasm) | H+ [periplasm] + Potassium [periplasm] + Zinc [cytosol] → H+ [cytosol] + Potassium [cytosol] + Zinc [periplasm] | several | - | k141_27_240 or k141_32_71 or (k141_27_240 and k141_50_446) or (k141_32_71 and k141_50_446) | -
ARBabcpp: L-arabinose transport via ABC system (periplasm) | L-Arabinose [periplasm] + ATP [cytosol] + H2O [cytosol] → ADP [cytosol] + L-Arabinose [cytosol] + H+ [cytosol] + Phosphate [cytosol] | several | 3.6.3.17 | k141_43_19 | -
ARBt3ipp: L-arabinose transport via proton antiport (periplasm) | L-Arabinose [cytosol] + H+ [periplasm] → L-Arabinose [periplasm] + H+ [cytosol] | several | - | k141_41_17 | -
ARBt2rpp: L-arabinose transport via proton symport (periplasm) | L-Arabinose [periplasm] + H+ [periplasm] → L-Arabinose [cytosol] + H+ [cytosol] | several | - | k141_32_205 or k141_36_19 | -
CRO4abcpp: Chromate transport via ABC system (periplasm) | ATP [cytosol] + Chromate [periplasm] + H2O [cytosol] → ADP [cytosol] + Chromate [cytosol] + H+ [cytosol] + Phosphate [cytosol] | several | - | k141_27_202 or k141_38_11 | -
CRO4t3pp: Chromate transport out via proton antiport (cytoplasm to periplasm) | Chromate [cytosol] + H+ [periplasm] → Chromate [periplasm] + H+ [cytosol] | several | - | k141_4_12 and k141_4_13 | -
CYSabc2pp: L-cysteine export via ABC system (cytoplasm to periplasm) | ATP [cytosol] + L-Cysteine [cytosol] + H2O [cytosol] → ADP [cytosol] + L-Cysteine [periplasm] + H+ [cytosol] + Phosphate [cytosol] | several | 3.6.3.21 | k141_30_35 | -
CYSabcpp: L-cysteine uptake via ABC system (periplasm) | ATP [cytosol] + L-Cysteine [periplasm] + H2O [cytosol] → ADP [cytosol] + L-Cysteine [cytosol] + H+ [cytosol] + Phosphate [cytosol] | several | 3.6.3.21 | k141_50_8 | -
CYStpp: L-cysteine export via facilitated transport | L-Cysteine [cytosol] → L-Cysteine [periplasm] | several | - | k141_27_208 | -
DARBabcpp: D-arabinose transport via ABC system (periplasm) | D Arabinose [periplasm] + ATP [cytosol] + H2O [cytosol] → ADP [cytosol] + D Arabinose [cytosol] + H+ [cytosol] + Phosphate [cytosol] | several | - | k141_43_19 | -
DARBt3ipp: D-arabinose transport via proton antiport (periplasm) | D Arabinose [cytosol] + H+ [periplasm] → D Arabinose [periplasm] + H+ [cytosol] | several | - | k141_41_17 | -
DARBt2rpp: D-arabinose transport via proton symport (periplasm) | D Arabinose [periplasm] + H+ [periplasm] → D Arabinose [cytosol] + H+ [cytosol] | several | - | k141_32_205 or k141_36_19 | -
FE2Gabcpp: Iron (II) transport via ABC system (GTP) (periplasm) | Fe2+ [periplasm] + GTP [cytosol] + H2O [cytosol] → Fe2+ [cytosol] + GDP [cytosol] + H+ [cytosol] + Phosphate [cytosol] | several | - | k141_54_44 | -
FE2t4pp: Iron(II) transport out via antiport (periplasm) | Fe2+ [cytosol] + H+ [periplasm] + Potassium [periplasm] → Fe2+ [periplasm] + H+ [cytosol] + Potassium [cytosol] | several | - | k141_27_240 or k141_32_71 or (k141_27_240 and k141_50_446) or (k141_32_71 and k141_50_446) | -
FORt2pp: Formate transport via proton symport (uptake only, periplasm) | Formate [periplasm] + H+ [periplasm] → Formate [cytosol] + H+ [cytosol] | several | - | k141_27_169 | -
FORtppi: Formate transport via diffusion (cytoplasm to periplasm) | Formate [cytosol] → Formate [periplasm] | several | - | k141_27_169 | -
GLYBabcpp: Glycine betaine transport via ABC system (periplasm) | ATP [cytosol] + Glycine betaine [periplasm] + H2O [cytosol] → ADP [cytosol] + Glycine betaine [cytosol] + H+ [cytosol] + Phosphate [cytosol] | several | - | k141_50_77 or k141_54_34 or k141_9_19 | -
GLYBt3pp: Glycine betaine transport via proton antiport (periplasm) | Glycine betaine [cytosol] + H+ [periplasm] → Glycine betaine [periplasm] + H+ [cytosol] | several | - | - | -
MELIBt2pp: Melibiose transport in via symport (periplasm) | H+ [periplasm] + Melibiose [periplasm] → H+ [cytosol] + Melibiose [cytosol] | several | - | - | -
MELIBt3ipp: Melibiose transport in via antiport (periplasm) | H+ [periplasm] + Melibiose [cytosol] → H+ [cytosol] + Melibiose [periplasm] | several | - | k141_41_17 | -